One subsystem of AalgeraePRA109 (maureencarey/paradigm), a genome-scale metabolic model of an organism or community that the file does not name: 6 reactions and 5 genes.
The model file names no subsystems; reactions are grouped by the subsystem or pathway that their identifiers have in BiGG, VMH, KEGG or MetaCyc, so a group may be only a fragment of its pathway.

1. 1 phosphatidylinositol 3 5 bisphosphate 5 phosphatase  yeast specific
   H2O + 0.01 1 Phosphatidyl D myo inositol 3 5 bisphosphate yeast specific -> Phosphate + 0.01 Phosphatidyl 1D myo 3 inositol yeast specific  (cytosol)
   Genes: H311_04847-t26_1-p1

2. 1 phosphatidylinositol 3 kinase  yeast specific
   ATP + 0.01 Phosphatidyl 1D myo inositol yeast specific -> ADP + H+ + 0.01 Phosphatidyl 1D myo 3 inositol yeast specific  (cytosol)
   Genes: H311_02261-t26_1-p1

3. 1 phosphatidylinositol 4 5 bisphosphate 5 phosphatase  yeast specific
   H2O + 0.01 1 Phosphatidyl D myo inositol 4 5 bisphosphate yeast specific -> Phosphate + 0.01 Phosphatidyl 1D myo 4 inositol yeast specific  (cytosol)
   Genes: H311_04847-t26_1-p1

4. Acyldihydroxyacetonephosphate reductase  yeast specific
   0.01 1 Acyl glycerone 3 phosphate yeast specific + H+ + Nicotinamide adenine dinucleotide phosphate - reduced -> 0.01 1 Acyl sn glycerol 3 phosphate + Nicotinamide adenine dinucleotide phosphate  (cytosol)
   Genes: H311_00426-t26_1-p1

5. CDP Diacylglycerol synthetase  yeast specific
   CTP + H+ + 0.01 Phosphatidate yeast specific -> 0.01 CDPdiacylglycerol yeast specific + Diphosphate  (cytosol)
   Genes: H311_01061-t26_1-p1

6. Phosphatidylinositol 4 kinase  yeast specific
   ATP + 0.01 Phosphatidyl 1D myo inositol yeast specific -> ADP + H+ + 0.01 Phosphatidyl 1D myo 4 inositol yeast specific  (cytosol)
   Genes: H311_00743-t26_1-p1 or H311_02261-t26_1-p1

Genes: H311_04847-t26_1-p1, H311_02261-t26_1-p1, H311_00426-t26_1-p1, H311_01061-t26_1-p1, H311_00743-t26_1-p1

Subsystem: Phospholipid Biosynthesis